# Citrate cycle (TCA cycle) - Bifidobacterium catenulatum DSM 16992 = JCM 1194 = LMG 11043
KEGG pathway bcat00020
Organism: Bifidobacterium catenulatum DSM 16992 = JCM 1194 = LMG 11043 (Prokaryotes > Bacteria > Actinomycetota > Bifidobacterium)
Projected from a reference pathway through KEGG orthologs, so not all of it need apply to this organism.
Class: Metabolism > Carbohydrate metabolism

The citrate cycle (TCA cycle, Krebs cycle) is an important aerobic pathway for the final steps of the oxidation of carbohydrates and fatty acids. The cycle starts with acetyl-CoA, the activated form of acetate, derived from glycolysis and pyruvate oxidation for carbohydrates and from beta oxidation of fatty acids. The two-carbon acetyl group in acetyl-CoA is transferred to the four-carbon compound of oxaloacetate to form the six-carbon compound of citrate. In a series of reactions two carbons in citrate are oxidized to CO2 and the reaction pathway supplies NADH for use in the oxidative phosphorylation and other metabolic processes. The pathway also supplies important precursor metabolites including 2-oxoglutarate. At the end of the cycle the remaining four-carbon part is transformed back to oxaloacetate. According to the genome sequence data, many organisms seem to lack genes for the full cycle, but contain genes for specific segments.

[Citrate cycle, first carbon oxidation, oxaloacetate => 2-oxoglutarate (module M00010, complete in this genome)]
(1) Oxaloacetate + Acetyl-CoA <=> Citrate. Citrate + CoA <=> Acetyl-CoA + H2O + Oxaloacetate (R00351, EC 2.3.3.1). Catalysed by citrate synthase: BBCT_0441.
(2) Citrate <=> Isocitrate. Citrate <=> cis-Aconitate + H2O (R01325, EC 4.2.1.3). Catalysed by aconitate hydratase: BBCT_1161. Then: Isocitrate <=> cis-Aconitate + H2O (R01900, EC 4.2.1.3). Catalysed by aconitate hydratase: BBCT_1161. Alternatively: Citrate <=> Isocitrate (R01324, EC 4.2.1.3). Catalysed by aconitate hydratase: BBCT_1161.
(3) Isocitrate => 2-Oxoglutarate. Isocitrate + NADP+ <=> Oxalosuccinate + NADPH + H+ (R01899, EC 1.1.1.42). Catalysed by isocitrate dehydrogenase: BBCT_0884. Then: Oxalosuccinate <=> 2-Oxoglutarate + CO2 (R00268, EC 1.1.1.42). Catalysed by isocitrate dehydrogenase: BBCT_0884. Alternatively: Isocitrate + NADP+ <=> 2-Oxoglutarate + CO2 + NADPH + H+ (R00267, EC 1.1.1.42). Catalysed by isocitrate dehydrogenase: BBCT_0884.

[Citrate cycle (TCA cycle, Krebs cycle) (module M00009, partly present)]
(1) Acetyl-CoA + Oxaloacetate <=> Citrate. Reaction R00351 (BBCT_0441), as in step 1 of module M00010.
(2) Citrate <=> Isocitrate. Reaction R01325 (BBCT_1161), as in step 2 of module M00010. Then: Reaction R01900 (BBCT_1161), as in step 2 of module M00010. Alternatively: Reaction R01324 (BBCT_1161), as in step 2 of module M00010.
(3) Isocitrate => 2-Oxoglutarate. Reaction R01899 (BBCT_0884), as in step 3 of module M00010. Then: Reaction R00268 (BBCT_0884), as in step 3 of module M00010. Alternatively: Reaction R00267 (BBCT_0884), as in step 3 of module M00010.
(4) 2-Oxoglutarate + Enzyme N6-(lipoyl)lysine => [Dihydrolipoyllysine-residue succinyltransferase] S-succinyldihydrolipoyllysine. Reaction R00621 then R03316 or R01700. No gene is listed for this step.
(5) [Dihydrolipoyllysine-residue succinyltransferase] S-succinyldihydrolipoyllysine <=> Succinyl-CoA + Enzyme N6-(dihydrolipoyl)lysine. Reaction R02570. No gene is listed for this step.
(6) Enzyme N6-(dihydrolipoyl)lysine <=> Enzyme N6-(lipoyl)lysine. Enzyme N6-(dihydrolipoyl)lysine + NAD+ <=> Enzyme N6-(lipoyl)lysine + NADH + H+ (R07618, EC 1.8.1.4). Catalysed by dihydrolipoyl dehydrogenase: BBCT_1055.
(7) Succinyl-CoA <=> Succinate. ATP + Succinate + CoA <=> ADP + Orthophosphate + Succinyl-CoA (R00405, EC 6.2.1.5). Catalysed by succinyl-CoA synthetase alpha subunit: BBCT_0965; succinyl-CoA synthetase beta subunit: BBCT_0966.
(8) Succinate <=> Fumarate. Quinone + Succinate <=> Hydroquinone + Fumarate (R02164, EC 1.3.5.1). Catalysed by succinate dehydrogenase flavoprotein subunit: BBCT_0597; succinate dehydrogenase iron-sulfur subunit: BBCT_0596.
(9) Fumarate <=> (S)-Malate. Reaction R01082. No gene is listed for this step.
(10) (S)-Malate => Oxaloacetate. Reaction R00342 or R00361. No gene is listed for this step.

[Compounds on the reference map, across all species]
Pyruvate; Acetyl-CoA; 2-Oxoglutarate; Oxaloacetate; Succinate; Thiamin diphosphate; Phosphoenolpyruvate; Succinyl-CoA; Fumarate; (S)-Malate; Citrate; Isocitrate; cis-Aconitate; 2-(alpha-Hydroxyethyl)thiamine diphosphate; Oxalosuccinate; 3-Carboxy-1-hydroxypropyl-ThPP; Enzyme N6-(lipoyl)lysine; Enzyme N6-(dihydrolipoyl)lysine; [Dihydrolipoyllysine-residue succinyltransferase] S-succinyldihydrolipoyllysine; [Dihydrolipoyllysine-residue acetyltransferase] S-acetyldihydrolipoyllysine

[Modules complete in this genome]
- Citrate cycle, first carbon oxidation, oxaloacetate => 2-oxoglutarate (M00010)

[Related pathways]
- Glycolysis / Gluconeogenesis; Fatty acid biosynthesis; Fatty acid degradation; Oxidative phosphorylation; Arginine biosynthesis; Alanine, aspartate and glutamate metabolism; Valine, leucine and isoleucine degradation; Tyrosine metabolism; D-Amino acid metabolism; Glyoxylate and dicarboxylate metabolism
